Tryptophan metabolism in Cutibacterium acnes C1
Subsystem of 1234380.3 (emmamglass/Bacterial_Pathogens_GENRE_Database), a genome-scale metabolic model of Cutibacterium acnes C1. It holds 13 reactions and 10 genes.
The model file names no subsystems; reactions are grouped by the subsystem or pathway that their identifiers have in BiGG, VMH, KEGG or MetaCyc, so a group may be only a fragment of its pathway.
Identifiers like pak:HMPREF0675_3297 are KEGG genes, often of other species, which seem to stand in for this genome's matching genes.

1. Tryptamine:Oxygen Oxidoreductase(Deaminating), EC 1.4.3.22, 1.4.3.4, 1.4.3.6
   Tryptamine + H2O + O2 → Indoleacetaldehyde + NH3 + H2O2  (cytosol)
   Genes: pak:HMPREF0675_3297

2. Indole-3-acetaldehyde:NAD+ oxidoreductase, EC 1.2.1.3
   H2O + NAD + Indoleacetaldehyde ⇌ Indoleacetate + NADH + 2 H+  (cytosol)
   Genes: sld:T261_0279

3. Serotonin Oxidase, EC 1.4.3.4
   Serotonin + H2O + O2 → 5-Hydroxyindoleacetaldehyde + NH3 + H2O2  (cytosol)
   Genes: pak:HMPREF0675_3297

4. 5-Hydroxyindoleacetaldehyde:NAD+ oxidoreductase, EC 1.2.1.3
   H2O + NAD + 5-Hydroxyindoleacetaldehyde ⇌ 5-Hydroxyindoleacetate + NADH + 2 H+  (cytosol)
   Genes: sld:T261_0279

5. 3-Hydroxykynurenamine:Oxygen Oxidoreductase(Deaminating)(Flavin-Containing), EC 1.4.3.4
   3-Hydroxykynurenamine + O2 → Quinoline-4,8-diol + NH3 + H2O2  (cytosol)
   Genes: pak:HMPREF0675_3297

6. 5-Hydroxykynurenamine:Oxygen Oxidoreductase(Deaminating)(Flavin-Containing), EC 1.4.3.4
   5-Hydroxykynurenamine + O2 → Quinoline-4,6-diol + NH3 + H2O2  (cytosol)
   Genes: pak:HMPREF0675_3297

7. Arylformamidase, EC 3.5.1.9
   N-Formylkynurenine + H2O ⇌ L-Kynurenine + Formate + H+  (cytosol)
   Genes: vpe:Varpa_1674

8. Aryl-formylamine amidohydrolase, EC 3.5.1.9
   5-Hydroxy-N-formylkynurenine + H2O ⇌ 5-Hydroxykynurenine + Formate + H+  (cytosol)
   Genes: vpe:Varpa_1674

9. N-Formylanthranilate amidohydrolase, EC 3.5.1.9
   Formylanthranilate + H2O ⇌ Formate + H+ + Anthranilate  (cytosol)
   Genes: vpe:Varpa_1674

10. 2-Oxoadipate Dehydrogenase Complex, EC 1.2.4.2, 1.8.1.4, 2.3.1.61
   NAD + CoA + 2-Oxoadipate ⇌ Glutaryl-CoA + NADH + CO2  (cytosol)
   Genes: pac:PPA1261

11. L-Tryptophan Indole-Lyase (Deaminating; Pyruvate-Forming), EC 4.1.99.1
   L-Tryptophan + H2O ⇌ indol + NH3 + Pyruvate  (cytosol)
   Genes: pacc:PAC1_05600

12. Indole Acetamide Hydrolase, EC 3.5.1.4
   Indole-3-acetamide + H2O → NH3 + Indoleacetate  (cytosol)
   Genes: lagg:B0E33_10030 or bsed:DN745_04490 or vei:Veis_0353 or pak:HMPREF0675_5120

13. Hydorogen-peroxide:hydrogen-peroxide oxidoreductase, EC 1.11.1.21, 1.11.1.6
   2 3-Hydroxyanthranilate + 4 O2 → 2 O2- + Cinnavalininate + 2 H2O2 + 2 H+  (cytosol)
   Genes: pak:HMPREF0675_3100

Genes: pak:HMPREF0675_3297, vpe:Varpa_1674, pac:PPA1261, pacc:PAC1_05600, sld:T261_0279, lagg:B0E33_10030, bsed:DN745_04490, vei:Veis_0353, pak:HMPREF0675_5120, pak:HMPREF0675_3100